One subsystem of 1496.5988.PATRIC.KEGGprot.bhi (csbl/cdifficile_diet_interactions), a genome-scale metabolic model of an organism or community that the file does not name: 7 reactions and 16 genes.
The model file names no subsystems; reactions are grouped by the subsystem or pathway that their identifiers have in BiGG, VMH, KEGG or MetaCyc, so a group may be only a fragment of its pathway.
The model names genes by KEGG entries, such as cni:Calni_0776. These are probably homologs, not this organism's own genes.

reaction | equation | compartment | EC | gene rule | PMID
Butanoyl-Coa:Phosphate Butanoyltransferase | Phosphate + Butyryl-CoA <=> Butanoylphosphate + CoA | cytosol | 2.3.1.19 | cni:Calni_0776 or cdf:CD630_24250 or cdf:CD630_07150 or ddf:DEFDS_1240 or cdf:CD630_01120 | -
Atp:Butanoate 1-Phosphotransferase | ATP + Butyrate <=> Butanoylphosphate + ADP | cytosol | 2.7.2.7 | cdf:CD630_23790 or cdf:CD630_01130 or cdf:CD630_24260 | -
Vinylacetyl-CoA delta3-delta2-isomerase | 3-Butenoyl-CoA <=> Crotonyl-CoA | cytosol | 5.3.3.3 | cdf:CD630_23410 | -
Succinate-Semialdehyde:Nadp+ Oxidoreductase (Coa-Acylating) | NADPH + H+ + Succinyl-CoA <=> NADP + CoA + 4-Oxobutanoate | cytosol | 1.2.1.76 | cdf:CD630_23420 | -
4-Hydroxybutanoate:NAD+ oxidoreductase | NADH + H+ + 4-Oxobutanoate <=> NAD + 4-Hydroxybutanoate | cytosol | 1.1.1.61, 1.2.1.16 | cdc:CD196_2181 | -
RXN-8889 | 4-Hydroxybutanoate + Acetyl-CoA <=> Acetate + 4-Hydroxybutyryl-CoA | cytosol | 2.8.3.- | cdf:CD630_23390 or med:MELS_0437 or ctyk:CTK_C07660 | -
Butanoyl-CoA:acetate CoA-transferase | Acetate + Butyryl-CoA <=> Butyrate + Acetyl-CoA | cytosol | 2.8.3.8 | cdc:CD196_2518 or cdf:CD630_26780 | -

Subsystem: Butanoate metabolism